Path2Models BMID000000141692: Stilbenoid, diarylheptanoid and gingerol biosynthesis
Organism: Staphylococcus epidermidis (strain ATCC 12228)
1 reaction and 1 gene.
The model assigns no subsystems; reactions are grouped by the KEGG pathway of their KEGG reaction, so a group may be only a fragment of its pathway. Arrows are two-way because the pipeline did not curate directions.

- H(+) + S-adenosyl-L-homocysteine + feruloyl-CoA <-> S-adenosyl-L-methionine + caffeoyl-CoA in the intracellular. S-Adenosyl-L-methionine:caffeoyl-CoA 3-O-methyltransferase (EC 2.1.1.104), encoded by MetaCyc_GCDG_1303_MONOMER.